AGORA2 Alistipes shahii WAL 8301: Ubiquinone and other terpenoid-quinone biosynthesis
Organism: Alistipes shahii WAL 8301
4 reactions and 3 genes.

- 2-Demethylmenaquinol 8 + S-Adenosyl-L-methionine → S-Adenosyl-L-homocysteine + H+ + Menaquinol 8 in the cytosol. S-adenosylmethione:2-demthylmenaquinole methyltransferase (menaquinone 8) (EC 2.1.1.163), encoded by 717959.3.peg.273. MetaNetX MNXR710.
- 2-Demethylmenaquinone 8 + S-Adenosyl-L-methionine ⇌ S-Adenosyl-L-homocysteine + H+ + Menaquinone 8 in the cytosol. S-adenosylmethione:2-demthylmenaquinone methyltransferase (menaquinone 8), encoded by 717959.3.273.peg. MetaNetX MNXR68360.
- 1,4-Dihydroxy-2-naphthoate + all-trans-Octaprenyl diphosphate → 2-Demethylmenaquinone 8 + CO2 + H+ + Diphosphate in the cytosol. 1,4-dihydroxy-2-naphthoate octaprenyltransferase, encoded by 717959.3.219.peg.
- 2-Octaprenyl-6-methoxy-1,4-benzoquinol + S-Adenosyl-L-methionine → 2-Octaprenyl-3-methyl-6-methoxy- 1,4-benzoquinol + S-Adenosyl-L-homocysteine + H+ in the cytosol. 2-Octaprenyl-6-methoxy-benzoquinol methylase (EC 2.1.1.201), encoded by 717959.3.peg.273. MetaNetX MNXR69584.

Genes: 717959.3.peg.273, 717959.3.273.peg, 717959.3.219.peg